One subsystem of Path2Models BMID000000141188, a genome-scale metabolic model of Campylobacter lari (strain RM2100 / D67 / ATCC BAA-1060): 3 reactions and 2 genes.
The model assigns no subsystems; reactions are grouped by the KEGG pathway of their KEGG reaction, so a group may be only a fragment of its pathway. Arrows are two-way because the pipeline did not curate directions.

- 3-methyl-2-oxobutanoate + L-glutamate <-> L-valine zwitterion + 2-oxoglutarate in the intracellular. L-Valine:2-oxoglutarate aminotransferase (EC 2.6.1.42, 2.6.1.6), encoded by Cla_1404 or MetaCyc_GH7X_1402_MONOMER.
- 2-oxoglutarate + L-isoleucine zwitterion <-> (S)-3-methyl-2-oxovalerate + L-glutamate in the intracellular. L-Isoleucine:2-oxoglutarate aminotransferase (EC 2.6.1.42, 2.6.1.67), encoded by Cla_1404 or MetaCyc_GH7X_1402_MONOMER.
- 4-methyl-2-oxopentanoate + L-glutamate <-> L-leucine zwitterion + 2-oxoglutarate in the intracellular. L-Leucine:2-oxoglutarate aminotransferase (EC 2.6.1.42, 2.6.1.6, 2.6.1.67), encoded by Cla_1404 or MetaCyc_GH7X_1402_MONOMER.

Genes: Cla_1404, MetaCyc_GH7X_1402_MONOMER

Subsystem: Glucosinolate biosynthesis